modelSCE_Amylase (edkerk/pcSecYeastSpecies): Transport (part 21 of 43)
Organism: Saccharomyces cerevisiae S288C
9745 reactions and 290 genes.
The model file names no subsystems; reactions are grouped by the subsystem or pathway that their identifiers have in BiGG, VMH, KEGG or MetaCyc, so a group may be only a fragment of its pathway.

- YER026C_COP_coated [endoplasmic reticulum] → YER026C_COP_coated [cytoplasm]. YER026C_COPII_common_ERGLA_Sec12p_Sar1p_Sec23p_Sec24p_Erv29p COPII formation, no gene assigned.
- H2O [cytoplasm] + GTP [cytoplasm] + YER026C_COP_coated [cytoplasm] → H+ [cytoplasm] + phosphate [cytoplasm] + GDP [cytoplasm] + YER026C [Golgi]. YER026C_COPII_common_ERGLA_Ypt1p_Uso1p_bug1p_Bet3p_Bet5p_Trs20p_Trs23p_Trs31p_Trs33p COPII fusion, no gene assigned.
- 2 H2O [cytoplasm] + 2 GTP [cytoplasm] + YER026C_mature [Golgi] → 2 H+ [cytoplasm] + 2 phosphate [cytoplasm] + 2 GDP [cytoplasm] + YER026C_mature_COPI_G1 [cytoplasm]. YER026C mature GLER COPI formation Arf1p Gea1p Gea2p Rer1p Erd2p Cop1p Sec26p Sec27p Sec21p Ret2p Sec28p Ret3p, no gene assigned.
- YER026C_mature_COPI_G1 [cytoplasm] → YER026C_mature [endoplasmic reticulum]. YER026C mature GLER COPI uncoating and fission Rer1p Ret2p Cop1p Sec27p Sec21p Bet1p, no gene assigned.
- YER037W_peptide [cytoplasm] → YER037W_peptide [nucleus]. Importing YER037W into n, no gene assigned.
- YER037W_subunit [nucleus] → YER037W_subunit [cytoplasm]. export YER037W subunit from n, no gene assigned.
- YER042W_peptide [cytoplasm] → YER042W_peptide [nucleus]. Importing YER042W into n, no gene assigned.
- YER042W_subunit [nucleus] → YER042W_subunit [cytoplasm]. export YER042W subunit from n, no gene assigned.
- YER053C_peptide [cytoplasm] → YER053C_peptide [mitochondrion]. Importing YER053C into m, no gene assigned.
- YER053C_subunit [mitochondrion] → YER053C_subunit [cytoplasm]. export YER053C subunit from m, no gene assigned.
- 13 H2O [cytoplasm] + 13 ATP [cytoplasm] + YER056C_translocate_3 [cytoplasm] → 13 H+ [cytoplasm] + 13 phosphate [cytoplasm] + 13 ADP [cytoplasm] + YER056C [endoplasmic reticulum]. YER056C_Post_translation_PSTA_sec_BIP_NEFS_complex, no gene assigned.
- 8 Ubiquitin_for_Transfer [cytoplasm] + YER056C_misf_G5 [endoplasmic reticulum] → 8 Ubiquitin [cytoplasm] + YER056C_misf_G6 [cytoplasm]. YER056C_Survaliancecplx formation of misfoled protein_Yos9p_Hrd1p_Hrd3p, no gene assigned.
- YER056C_COP_coated [endoplasmic reticulum] → YER056C_COP_coated [cytoplasm]. YER056C_COPII_common_ERGLA_Sec12p_Sar1p_Sec23p_Sec24p_Erv29p COPII formation, no gene assigned.
- H2O [cytoplasm] + GTP [cytoplasm] + YER056C_COP_coated [cytoplasm] → H+ [cytoplasm] + phosphate [cytoplasm] + GDP [cytoplasm] + YER056C [Golgi]. YER056C_COPII_common_ERGLA_Ypt1p_Uso1p_bug1p_Bet3p_Bet5p_Trs20p_Trs23p_Trs31p_Trs33p COPII fusion, no gene assigned.
- H2O [cytoplasm] + GTP [cytoplasm] + YER056C_mature [Golgi] → H+ [cytoplasm] + phosphate [cytoplasm] + GDP [cytoplasm] + YER056C_folding [cell envelope]. YER056C mature LDSV Arf1p Sec3p Sec5p Sec6p Sec8p Sec10p Sec15p Exo70p Exo84p Sec4p Chc1p Clc1p, no gene assigned.
- YER056C_folding [cell envelope] → r_1108_1_complex [cytoplasm]. r_1108_1_complex_formation, no gene assigned.
- YER056C_folding [cell envelope] → r_1133_1_complex [cytoplasm]. r_1133_1_complex_formation, no gene assigned.
- YER056C_folding [cell envelope] → r_1176_1_fwd_complex [cytoplasm]. r_1176_1_fwd_complex_formation, no gene assigned.
- YER056C_folding [cell envelope] → r_1176_1_rvs_complex [cytoplasm]. r_1176_1_rvs_complex_formation, no gene assigned.
- 13 H2O [cytoplasm] + 13 ATP [cytoplasm] + YER060W_translocate_3 [cytoplasm] → 13 H+ [cytoplasm] + 13 phosphate [cytoplasm] + 13 ADP [cytoplasm] + YER060W [endoplasmic reticulum]. YER060W_Post_translation_PSTA_sec_BIP_NEFS_complex, no gene assigned.
- 8 Ubiquitin_for_Transfer [cytoplasm] + YER060W_misf_G5 [endoplasmic reticulum] → 8 Ubiquitin [cytoplasm] + YER060W_misf_G6 [cytoplasm]. YER060W_Survaliancecplx formation of misfoled protein_Yos9p_Hrd1p_Hrd3p, no gene assigned.
- YER060W_COP_coated [endoplasmic reticulum] → YER060W_COP_coated [cytoplasm]. YER060W_COPII_common_ERGLA_Sec12p_Sar1p_Sec23p_Sec24p_Erv29p COPII formation, no gene assigned.
- H2O [cytoplasm] + GTP [cytoplasm] + YER060W_COP_coated [cytoplasm] → H+ [cytoplasm] + phosphate [cytoplasm] + GDP [cytoplasm] + YER060W [Golgi]. YER060W_COPII_common_ERGLA_Ypt1p_Uso1p_bug1p_Bet3p_Bet5p_Trs20p_Trs23p_Trs31p_Trs33p COPII fusion, no gene assigned.
- H2O [cytoplasm] + GTP [cytoplasm] + YER060W_mature [Golgi] → H+ [cytoplasm] + phosphate [cytoplasm] + GDP [cytoplasm] + YER060W_folding [cell envelope]. YER060W mature LDSV Arf1p Sec3p Sec5p Sec6p Sec8p Sec10p Sec15p Exo70p Exo84p Sec4p Chc1p Clc1p, no gene assigned.
- YER060W_folding [cell envelope] → r_1108_2_complex [cytoplasm]. r_1108_2_complex_formation, no gene assigned.
- YER060W_folding [cell envelope] → r_1133_2_complex [cytoplasm]. r_1133_2_complex_formation, no gene assigned.
- YER060W_folding [cell envelope] → r_1176_2_fwd_complex [cytoplasm]. r_1176_2_fwd_complex_formation, no gene assigned.
- YER060W_folding [cell envelope] → r_1176_2_rvs_complex [cytoplasm]. r_1176_2_rvs_complex_formation, no gene assigned.
- 13 H2O [cytoplasm] + 13 ATP [cytoplasm] + YER060W_A_translocate_3 [cytoplasm] → 13 H+ [cytoplasm] + 13 phosphate [cytoplasm] + 13 ADP [cytoplasm] + YER060W_A [endoplasmic reticulum]. YER060W_A_Post_translation_PSTA_sec_BIP_NEFS_complex, no gene assigned.
- 8 Ubiquitin_for_Transfer [cytoplasm] + YER060W_A_misf_G5 [endoplasmic reticulum] → 8 Ubiquitin [cytoplasm] + YER060W_A_misf_G6 [cytoplasm]. YER060W_A_Survaliancecplx formation of misfoled protein_Yos9p_Hrd1p_Hrd3p, no gene assigned.
- YER060W_A_COP_coated [endoplasmic reticulum] → YER060W_A_COP_coated [cytoplasm]. YER060W_A_COPII_common_ERGLA_Sec12p_Sar1p_Sec23p_Sec24p_Erv29p COPII formation, no gene assigned.
- H2O [cytoplasm] + GTP [cytoplasm] + YER060W_A_COP_coated [cytoplasm] → H+ [cytoplasm] + phosphate [cytoplasm] + GDP [cytoplasm] + YER060W_A [Golgi]. YER060W_A_COPII_common_ERGLA_Ypt1p_Uso1p_bug1p_Bet3p_Bet5p_Trs20p_Trs23p_Trs31p_Trs33p COPII fusion, no gene assigned.
- H2O [cytoplasm] + GTP [cytoplasm] + YER060W_A_mature [Golgi] → H+ [cytoplasm] + phosphate [cytoplasm] + GDP [cytoplasm] + YER060W_A_folding [cell envelope]. YER060W A mature LDSV Arf1p Sec3p Sec5p Sec6p Sec8p Sec10p Sec15p Exo70p Exo84p Sec4p Chc1p Clc1p, no gene assigned.
- YER060W_A_folding [cell envelope] → r_1108_3_complex [cytoplasm]. r_1108_3_complex_formation, no gene assigned.
- YER060W_A_folding [cell envelope] → r_1133_3_complex [cytoplasm]. r_1133_3_complex_formation, no gene assigned.
- YER060W_A_folding [cell envelope] → r_1176_3_fwd_complex [cytoplasm]. r_1176_3_fwd_complex_formation, no gene assigned.
- YER060W_A_folding [cell envelope] → r_1176_3_rvs_complex [cytoplasm]. r_1176_3_rvs_complex_formation, no gene assigned.
- YER061C_peptide [cytoplasm] → YER061C_peptide [mitochondrion]. Importing YER061C into m, no gene assigned.
- YER061C_subunit [mitochondrion] → YER061C_subunit [cytoplasm]. export YER061C subunit from m, no gene assigned.
- YER069W_peptide [cytoplasm] → YER069W_peptide [mitochondrion]. Importing YER069W into m, no gene assigned.
- YER069W_subunit [mitochondrion] → YER069W_subunit [cytoplasm]. export YER069W subunit from m, no gene assigned.
- 22 H2O [cytoplasm] + 22 ATP [cytoplasm] + YER070W_translocate_3 [cytoplasm] → 22 H+ [cytoplasm] + 22 phosphate [cytoplasm] + 22 ADP [cytoplasm] + YER070W [endoplasmic reticulum]. YER070W_Post_translation_PSTA_sec_BIP_NEFS_complex, no gene assigned.
- 8 Ubiquitin_for_Transfer [cytoplasm] + YER070W_DSB_misf_G5 [endoplasmic reticulum] → 8 Ubiquitin [cytoplasm] + YER070W_DSB_misf_G6 [cytoplasm]. YER070W_DSB_Survaliancecplx formation of misfoled protein_Yos9p_Hrd1p_Hrd3p, no gene assigned.
- YER070W_DSB_COP_coated [endoplasmic reticulum] → YER070W_DSB_COP_coated [cytoplasm]. YER070W_DSB_COPII_common_ERGLA_Sec12p_Sar1p_Sec23p_Sec24p_Erv29p COPII formation, no gene assigned.
- H2O [cytoplasm] + GTP [cytoplasm] + YER070W_DSB_COP_coated [cytoplasm] → H+ [cytoplasm] + phosphate [cytoplasm] + GDP [cytoplasm] + YER070W_DSB [Golgi]. YER070W_DSB_COPII_common_ERGLA_Ypt1p_Uso1p_bug1p_Bet3p_Bet5p_Trs20p_Trs23p_Trs31p_Trs33p COPII fusion, no gene assigned.
- YER070W_DSB_mature [Golgi] → YER070W_folding [cytoplasm]. YER070W DSB mature transportFromGolgiToOthercompartment, no gene assigned.
- YER073W_peptide [cytoplasm] → YER073W_peptide [mitochondrion]. Importing YER073W into m, no gene assigned.
- YER073W_subunit [mitochondrion] → YER073W_subunit [cytoplasm]. export YER073W subunit from m, no gene assigned.
- YER086W_peptide [cytoplasm] → YER086W_peptide [mitochondrion]. Importing YER086W into m, no gene assigned.
- YER086W_subunit [mitochondrion] → YER086W_subunit [cytoplasm]. export YER086W subunit from m, no gene assigned.
- YER087W_peptide [cytoplasm] → YER087W_peptide [mitochondrion]. Importing YER087W into m, no gene assigned.
- YER087W_subunit [mitochondrion] → YER087W_subunit [cytoplasm]. export YER087W subunit from m, no gene assigned.
- 19 H2O [cytoplasm] + 19 ATP [cytoplasm] + YER091C_translocate_3 [cytoplasm] → 19 H+ [cytoplasm] + 19 phosphate [cytoplasm] + 19 ADP [cytoplasm] + YER091C [endoplasmic reticulum]. YER091C_Post_translation_PSTA_sec_BIP_NEFS_complex, no gene assigned.
- 8 Ubiquitin_for_Transfer [cytoplasm] + YER091C_misf_G5 [endoplasmic reticulum] → 8 Ubiquitin [cytoplasm] + YER091C_misf_G6 [cytoplasm]. YER091C_Survaliancecplx formation of misfoled protein_Yos9p_Hrd1p_Hrd3p, no gene assigned.
- YER091C_COP_coated [endoplasmic reticulum] → YER091C_COP_coated [cytoplasm]. YER091C_COPII_common_ERGLA_Sec12p_Sar1p_Sec23p_Sec24p_Erv29p COPII formation, no gene assigned.
- H2O [cytoplasm] + GTP [cytoplasm] + YER091C_COP_coated [cytoplasm] → H+ [cytoplasm] + phosphate [cytoplasm] + GDP [cytoplasm] + YER091C [Golgi]. YER091C_COPII_common_ERGLA_Ypt1p_Uso1p_bug1p_Bet3p_Bet5p_Trs20p_Trs23p_Trs31p_Trs33p COPII fusion, no gene assigned.
- H2O [cytoplasm] + GTP [cytoplasm] + YER091C_mature [Golgi] → H+ [cytoplasm] + phosphate [cytoplasm] + GDP [cytoplasm] + YER091C_folding [cell envelope]. YER091C mature LDSV Arf1p Sec3p Sec5p Sec6p Sec8p Sec10p Sec15p Exo70p Exo84p Sec4p Chc1p Clc1p, no gene assigned.
- YER091C_folding [cell envelope] → r_0085_complex [cytoplasm]. r_0085_complex_formation, no gene assigned.
- YER091C_folding [cell envelope] → r_0727_complex [cytoplasm]. r_0727_complex_formation, no gene assigned.
- H2O [cytoplasm] + YER119C_translocate_3 [cytoplasm] → YER119C [endoplasmic reticulum] + YER119C_sp [endoplasmic reticulum]. YER119C Signal peptidase, no gene assigned.
- YER119C_sp [endoplasmic reticulum] → YER119C_sp [cytoplasm]. YER119C_export sp to cytosol, no gene assigned.
- 8 Ubiquitin_for_Transfer [cytoplasm] + YER119C_misf_G5 [endoplasmic reticulum] → 8 Ubiquitin [cytoplasm] + YER119C_misf_G6 [cytoplasm]. YER119C_Survaliancecplx formation of misfoled protein_Yos9p_Hrd1p_Hrd3p, no gene assigned.
- YER119C_COP_coated [endoplasmic reticulum] → YER119C_COP_coated [cytoplasm]. YER119C_COPII_common_ERGLA_Sec12p_Sar1p_Sec23p_Sec24p_Erv29p COPII formation, no gene assigned.
- H2O [cytoplasm] + GTP [cytoplasm] + YER119C_COP_coated [cytoplasm] → H+ [cytoplasm] + phosphate [cytoplasm] + GDP [cytoplasm] + YER119C [Golgi]. YER119C_COPII_common_ERGLA_Ypt1p_Uso1p_bug1p_Bet3p_Bet5p_Trs20p_Trs23p_Trs31p_Trs33p COPII fusion, no gene assigned.
- 4 H2O [cytoplasm] + 4 GTP [cytoplasm] + YER119C_mature [Golgi] → 4 H+ [cytoplasm] + 4 phosphate [cytoplasm] + 4 GDP [cytoplasm] + YER119C_folding [vacuolar membrane]. YER119C_mature_Direct vacuol transit pathway_Apl6p_Aps3p_Apm3p_Apl5p_Vam3p_Clc1p_Chc1p_Arf1p_Swa2p_Vps1p, no gene assigned.
- YER119C_folding [vacuolar membrane] → r_1189_complex [cytoplasm]. r_1189_complex_formation, no gene assigned.
- YER119C_folding [vacuolar membrane] → r_1195_complex [cytoplasm]. r_1195_complex_formation, no gene assigned.
- YER141W_peptide [cytoplasm] → YER141W_peptide [mitochondrion]. Importing YER141W into m, no gene assigned.
- YER141W_subunit [mitochondrion] → YER141W_subunit [cytoplasm]. export YER141W subunit from m, no gene assigned.
- YER152C_peptide [cytoplasm] → YER152C_peptide [nucleus]. Importing YER152C into n, no gene assigned.
- YER152C_subunit [nucleus] → YER152C_subunit [cytoplasm]. export YER152C subunit from n, no gene assigned.
- YER163C_peptide [cytoplasm] → YER163C_peptide [nucleus]. Importing YER163C into n, no gene assigned.
- YER163C_subunit [nucleus] → YER163C_subunit [cytoplasm]. export YER163C subunit from n, no gene assigned.
- YER170W_peptide [cytoplasm] → YER170W_peptide [mitochondrion]. Importing YER170W into m, no gene assigned.
- YER170W_subunit [mitochondrion] → YER170W_subunit [cytoplasm]. export YER170W subunit from m, no gene assigned.
- YER174C_peptide [cytoplasm] → YER174C_peptide [nucleus]. Importing YER174C into n, no gene assigned.
- YER174C_subunit [nucleus] → YER174C_subunit [cytoplasm]. export YER174C subunit from n, no gene assigned.
- YER178W_peptide [cytoplasm] → YER178W_peptide [mitochondrion]. Importing YER178W into m, no gene assigned.
- YER178W_subunit [mitochondrion] → YER178W_subunit [cytoplasm]. export YER178W subunit from m, no gene assigned.
- YER183C_peptide [cytoplasm] → YER183C_peptide [mitochondrion]. Importing YER183C into m, no gene assigned.
- YER183C_subunit [mitochondrion] → YER183C_subunit [cytoplasm]. export YER183C subunit from m, no gene assigned.
- YFL001W_peptide [cytoplasm] → YFL001W_peptide [nucleus]. Importing YFL001W into n, no gene assigned.
- YFL001W_subunit [nucleus] → YFL001W_subunit [cytoplasm]. export YFL001W subunit from n, no gene assigned.
- 14 H2O [cytoplasm] + 14 ATP [cytoplasm] + YFL011W_translocate_3 [cytoplasm] → 14 H+ [cytoplasm] + 14 phosphate [cytoplasm] + 14 ADP [cytoplasm] + YFL011W [endoplasmic reticulum]. YFL011W_Post_translation_PSTA_sec_BIP_NEFS_complex, no gene assigned.
- 8 Ubiquitin_for_Transfer [cytoplasm] + YFL011W_M9_misf_G5 [endoplasmic reticulum] → 8 Ubiquitin [cytoplasm] + YFL011W_M9_misf_G6 [cytoplasm]. YFL011W_M9_Survaliancecplx formation of misfoled protein_Yos9p_Hrd1p_Hrd3p, no gene assigned.
- YFL011W_M9_misf_G6 [cytoplasm] → 2 N-acetyl-alpha-D-glucosamine 1-phosphate [cytoplasm] + 7 D-mannose [endoplasmic reticulum] + YFL011W_misfolding [cytoplasm]. YFL011W M9 ERAD sec Dsk2p Rad23p Png1p Uba1p complex, no gene assigned.
- YFL011W_M8_COP_coated [endoplasmic reticulum] → YFL011W_M8_COP_coated [cytoplasm]. YFL011W_M8_COPII_common_ERGLA_Sec12p_Sar1p_Sec23p_Sec24p_Erv29p COPII formation, no gene assigned.
- H2O [cytoplasm] + GTP [cytoplasm] + YFL011W_M8_COP_coated [cytoplasm] → H+ [cytoplasm] + phosphate [cytoplasm] + GDP [cytoplasm] + YFL011W_M8 [Golgi]. YFL011W_M8_COPII_common_ERGLA_Ypt1p_Uso1p_bug1p_Bet3p_Bet5p_Trs20p_Trs23p_Trs31p_Trs33p COPII fusion, no gene assigned.
- H2O [cytoplasm] + GTP [cytoplasm] + YFL011W_M8_GNG_G4_mature [Golgi] → H+ [cytoplasm] + phosphate [cytoplasm] + GDP [cytoplasm] + YFL011W_folding [cell envelope]. YFL011W M8 GNG G4 mature LDSV Arf1p Sec3p Sec5p Sec6p Sec8p Sec10p Sec15p Exo70p Exo84p Sec4p Chc1p Clc1p, no gene assigned.
- YFL011W_folding [cell envelope] → r_1134_6_complex [cytoplasm]. r_1134_6_complex_formation, no gene assigned.
- YFL011W_folding [cell envelope] → r_1135_2_complex [cytoplasm]. r_1135_2_complex_formation, no gene assigned.
- YFL011W_folding [cell envelope] → r_1139_6_complex [cytoplasm]. r_1139_6_complex_formation, no gene assigned.
- YFL011W_folding [cell envelope] → r_1166_8_complex [cytoplasm]. r_1166_8_complex_formation, no gene assigned.
- YFL011W_folding [cell envelope] → r_1910_6_fwd_complex [cytoplasm]. r_1910_6_fwd_complex_formation, no gene assigned.
- YFL011W_folding [cell envelope] → r_1910_6_rvs_complex [cytoplasm]. r_1910_6_rvs_complex_formation, no gene assigned.
- YFL011W_folding [cell envelope] → r_4395_6_fwd_complex [cytoplasm]. r_4395_6_fwd_complex_formation, no gene assigned.
- YFL011W_folding [cell envelope] → r_4395_6_rvs_complex [cytoplasm]. r_4395_6_rvs_complex_formation, no gene assigned.
- YFL017C_peptide [cytoplasm] → YFL017C_peptide [nucleus]. Importing YFL017C into n, no gene assigned.
- YFL017C_subunit [nucleus] → YFL017C_subunit [cytoplasm]. export YFL017C subunit from n, no gene assigned.
- 13 H2O [cytoplasm] + 13 ATP [cytoplasm] + YFL018C_translocate_3 [cytoplasm] → 13 H+ [cytoplasm] + 13 phosphate [cytoplasm] + 13 ADP [cytoplasm] + YFL018C [endoplasmic reticulum]. YFL018C_Post_translation_PSTA_sec_BIP_NEFS_complex, no gene assigned.
- 8 Ubiquitin_for_Transfer [cytoplasm] + YFL018C_DSB_misf_G5 [endoplasmic reticulum] → 8 Ubiquitin [cytoplasm] + YFL018C_DSB_misf_G6 [cytoplasm]. YFL018C_DSB_Survaliancecplx formation of misfoled protein_Yos9p_Hrd1p_Hrd3p, no gene assigned.
- YFL018C_DSB_COP_coated [endoplasmic reticulum] → YFL018C_DSB_COP_coated [cytoplasm]. YFL018C_DSB_COPII_common_ERGLA_Sec12p_Sar1p_Sec23p_Sec24p_Erv29p COPII formation, no gene assigned.
- H2O [cytoplasm] + GTP [cytoplasm] + YFL018C_DSB_COP_coated [cytoplasm] → H+ [cytoplasm] + phosphate [cytoplasm] + GDP [cytoplasm] + YFL018C_DSB [Golgi]. YFL018C_DSB_COPII_common_ERGLA_Ypt1p_Uso1p_bug1p_Bet3p_Bet5p_Trs20p_Trs23p_Trs31p_Trs33p COPII fusion, no gene assigned.
- YFL018C_DSB_mature [Golgi] → YFL018C_folding [mitochondrion]. YFL018C DSB mature transportFromGolgiToOthercompartment, no gene assigned.
- YFL018C_folding [mitochondrion] + YAL044C_folding [mitochondrion] + YDR019C_folding [mitochondrion] + YMR189W_folding [mitochondrion] → r_0501_complex [cytoplasm]. r_0501_complex_formation, no gene assigned.
- YFL018C_folding [mitochondrion] + YAL044C_folding [mitochondrion] + YDR019C_folding [mitochondrion] + YMR189W_folding [mitochondrion] → r_0504_complex [cytoplasm]. r_0504_complex_formation, no gene assigned.
- YFL018C_folding [mitochondrion] + YAL044C_folding [mitochondrion] + YDR019C_folding [mitochondrion] + YMR189W_folding [mitochondrion] → r_0505_1_complex [cytoplasm]. r_0505_1_complex_formation, no gene assigned.
- YFL018C_folding [mitochondrion] + YDR148C_folding [mitochondrion] + YIL125W_folding [mitochondrion] → r_0505_2_complex [cytoplasm]. r_0505_2_complex_formation, no gene assigned.
- YFL018C_folding [mitochondrion] + YAL044C_folding [mitochondrion] + YDR019C_folding [mitochondrion] + YMR189W_folding [mitochondrion] → r_0506_complex [cytoplasm]. r_0506_complex_formation, no gene assigned.
- YFL018C_folding [mitochondrion] + YAL044C_folding [mitochondrion] + YDR019C_folding [mitochondrion] + YMR189W_folding [mitochondrion] → r_0507_complex [cytoplasm]. r_0507_complex_formation, no gene assigned.
- YFL018C_folding [mitochondrion] + YAL044C_folding [mitochondrion] + YDR019C_folding [mitochondrion] + YMR189W_folding [mitochondrion] → r_0508_complex [cytoplasm]. r_0508_complex_formation, no gene assigned.
- YFL018C_folding [mitochondrion] + YAL044C_folding [mitochondrion] + YDR019C_folding [mitochondrion] + YMR189W_folding [mitochondrion] → r_0509_complex [cytoplasm]. r_0509_complex_formation, no gene assigned.
- YFL018C_folding [mitochondrion] + YDR148C_folding [mitochondrion] + YIL125W_folding [mitochondrion] → r_0831_complex [cytoplasm]. r_0831_complex_formation, no gene assigned.
- YFL018C_folding [mitochondrion] + YDR148C_folding [mitochondrion] + YIL125W_folding [mitochondrion] → r_0832_complex [cytoplasm]. r_0832_complex_formation, no gene assigned.
- 12 YFL018C_folding [mitochondrion] + 24 YBR221C_folding [mitochondrion] + 24 YER178W_folding [mitochondrion] + 12 YGR193C_folding [mitochondrion] + 60 YNL071W_folding [mitochondrion] → r_0961_complex [cytoplasm]. r_0961_complex_formation, no gene assigned.
- YFL018C_folding [mitochondrion] + YAL044C_folding [mitochondrion] + YDR019C_folding [mitochondrion] + YMR189W_folding [mitochondrion] → r_1030_complex [cytoplasm]. r_1030_complex_formation, no gene assigned.
- YFL030W_peptide [cytoplasm] → YFL030W_peptide [mitochondrion]. Importing YFL030W into m, no gene assigned.
- YFL030W_subunit [mitochondrion] → YFL030W_subunit [cytoplasm]. export YFL030W subunit from m, no gene assigned.
- 16 H2O [cytoplasm] + 16 ATP [cytoplasm] + YFL054C_translocate_3 [cytoplasm] → 16 H+ [cytoplasm] + 16 phosphate [cytoplasm] + 16 ADP [cytoplasm] + YFL054C [endoplasmic reticulum]. YFL054C_Post_translation_PSTA_sec_BIP_NEFS_complex, no gene assigned.
- 8 Ubiquitin_for_Transfer [cytoplasm] + YFL054C_misf_G5 [endoplasmic reticulum] → 8 Ubiquitin [cytoplasm] + YFL054C_misf_G6 [cytoplasm]. YFL054C_Survaliancecplx formation of misfoled protein_Yos9p_Hrd1p_Hrd3p, no gene assigned.
- YFL054C_COP_coated [endoplasmic reticulum] → YFL054C_COP_coated [cytoplasm]. YFL054C_COPII_common_ERGLA_Sec12p_Sar1p_Sec23p_Sec24p_Erv29p COPII formation, no gene assigned.
- H2O [cytoplasm] + GTP [cytoplasm] + YFL054C_COP_coated [cytoplasm] → H+ [cytoplasm] + phosphate [cytoplasm] + GDP [cytoplasm] + YFL054C [Golgi]. YFL054C_COPII_common_ERGLA_Ypt1p_Uso1p_bug1p_Bet3p_Bet5p_Trs20p_Trs23p_Trs31p_Trs33p COPII fusion, no gene assigned.
- H2O [cytoplasm] + GTP [cytoplasm] + YFL054C_mature [Golgi] → H+ [cytoplasm] + phosphate [cytoplasm] + GDP [cytoplasm] + YFL054C_folding [cell envelope]. YFL054C mature LDSV Arf1p Sec3p Sec5p Sec6p Sec8p Sec10p Sec15p Exo70p Exo84p Sec4p Chc1p Clc1p, no gene assigned.
- YFL054C_folding [cell envelope] → r_1172_1_complex [cytoplasm]. r_1172_1_complex_formation, no gene assigned.
- 14 H2O [cytoplasm] + 14 ATP [cytoplasm] + YFL055W_translocate_3 [cytoplasm] → 14 H+ [cytoplasm] + 14 phosphate [cytoplasm] + 14 ADP [cytoplasm] + YFL055W [endoplasmic reticulum]. YFL055W_Post_translation_PSTA_sec_BIP_NEFS_complex, no gene assigned.
- 8 Ubiquitin_for_Transfer [cytoplasm] + YFL055W_misf_G5 [endoplasmic reticulum] → 8 Ubiquitin [cytoplasm] + YFL055W_misf_G6 [cytoplasm]. YFL055W_Survaliancecplx formation of misfoled protein_Yos9p_Hrd1p_Hrd3p, no gene assigned.
- YFL055W_COP_coated [endoplasmic reticulum] → YFL055W_COP_coated [cytoplasm]. YFL055W_COPII_common_ERGLA_Sec12p_Sar1p_Sec23p_Sec24p_Erv29p COPII formation, no gene assigned.
- H2O [cytoplasm] + GTP [cytoplasm] + YFL055W_COP_coated [cytoplasm] → H+ [cytoplasm] + phosphate [cytoplasm] + GDP [cytoplasm] + YFL055W [Golgi]. YFL055W_COPII_common_ERGLA_Ypt1p_Uso1p_bug1p_Bet3p_Bet5p_Trs20p_Trs23p_Trs31p_Trs33p COPII fusion, no gene assigned.
- H2O [cytoplasm] + GTP [cytoplasm] + YFL055W_mature [Golgi] → H+ [cytoplasm] + phosphate [cytoplasm] + GDP [cytoplasm] + YFL055W_folding [cell envelope]. YFL055W mature LDSV Arf1p Sec3p Sec5p Sec6p Sec8p Sec10p Sec15p Exo70p Exo84p Sec4p Chc1p Clc1p, no gene assigned.
- YFL055W_folding [cell envelope] → r_1190_1_fwd_complex [cytoplasm]. r_1190_1_fwd_complex_formation, no gene assigned.
- YFL055W_folding [cell envelope] → r_1190_1_rvs_complex [cytoplasm]. r_1190_1_rvs_complex_formation, no gene assigned.
- YFL055W_folding [cell envelope] → r_1196_2_fwd_complex [cytoplasm]. r_1196_2_fwd_complex_formation, no gene assigned.
- YFL055W_folding [cell envelope] → r_1196_2_rvs_complex [cytoplasm]. r_1196_2_rvs_complex_formation, no gene assigned.
- YFL055W_folding [cell envelope] → r_1217_3_fwd_complex [cytoplasm]. r_1217_3_fwd_complex_formation, no gene assigned.
- YFL055W_folding [cell envelope] → r_1217_3_rvs_complex [cytoplasm]. r_1217_3_rvs_complex_formation, no gene assigned.
- 57 H2O [cytoplasm] + 57 ATP [cytoplasm] + YFR019W_translocate_3 [cytoplasm] → 57 H+ [cytoplasm] + 57 phosphate [cytoplasm] + 57 ADP [cytoplasm] + YFR019W [endoplasmic reticulum]. YFR019W_Post_translation_PSTA_sec_BIP_NEFS_complex, no gene assigned.
- 8 Ubiquitin_for_Transfer [cytoplasm] + YFR019W_misf_G5 [endoplasmic reticulum] → 8 Ubiquitin [cytoplasm] + YFR019W_misf_G6 [cytoplasm]. YFR019W_Survaliancecplx formation of misfoled protein_Yos9p_Hrd1p_Hrd3p, no gene assigned.
- YFR019W_COP_coated [endoplasmic reticulum] → YFR019W_COP_coated [cytoplasm]. YFR019W_COPII_common_ERGLA_Sec12p_Sar1p_Sec23p_Sec24p_Erv29p COPII formation, no gene assigned.
- H2O [cytoplasm] + GTP [cytoplasm] + YFR019W_COP_coated [cytoplasm] → H+ [cytoplasm] + phosphate [cytoplasm] + GDP [cytoplasm] + YFR019W [Golgi]. YFR019W_COPII_common_ERGLA_Ypt1p_Uso1p_bug1p_Bet3p_Bet5p_Trs20p_Trs23p_Trs31p_Trs33p COPII fusion, no gene assigned.
- 4 H2O [cytoplasm] + 4 GTP [cytoplasm] + YFR019W_mature [Golgi] → 4 H+ [cytoplasm] + 4 phosphate [cytoplasm] + 4 GDP [cytoplasm] + YFR019W_folding [vacuolar membrane]. YFR019W_mature_Direct vacuol transit pathway_Apl6p_Aps3p_Apm3p_Apl5p_Vam3p_Clc1p_Chc1p_Arf1p_Swa2p_Vps1p, no gene assigned.
- YFR019W_folding [vacuolar membrane] → r_2876_complex [cytoplasm]. r_2876_complex_formation, no gene assigned.
- YFR019W_folding [vacuolar membrane] → r_2877_complex [cytoplasm]. r_2877_complex_formation, no gene assigned.
- YFR019W_folding [vacuolar membrane] → r_2878_complex [cytoplasm]. r_2878_complex_formation, no gene assigned.
- YFR019W_folding [vacuolar membrane] → r_2879_complex [cytoplasm]. r_2879_complex_formation, no gene assigned.
- YFR019W_folding [vacuolar membrane] → r_2880_complex [cytoplasm]. r_2880_complex_formation, no gene assigned.
- YFR019W_folding [vacuolar membrane] → r_2881_complex [cytoplasm]. r_2881_complex_formation, no gene assigned.
- YFR019W_folding [vacuolar membrane] → r_2882_complex [cytoplasm]. r_2882_complex_formation, no gene assigned.
- YFR019W_folding [vacuolar membrane] → r_2883_complex [cytoplasm]. r_2883_complex_formation, no gene assigned.
- YFR033C_peptide [cytoplasm] → YFR033C_peptide [mitochondrion]. Importing YFR033C into m, no gene assigned.
- YFR033C_subunit [mitochondrion] → YFR033C_subunit [cytoplasm]. export YFR033C subunit from m, no gene assigned.
- 9 H2O [cytoplasm] + 9 ATP [cytoplasm] + YGL001C_translocate_3 [cytoplasm] → 9 H+ [cytoplasm] + 9 phosphate [cytoplasm] + 9 ADP [cytoplasm] + YGL001C [endoplasmic reticulum]. YGL001C_Post_translation_PSTA_sec_BIP_NEFS_complex, no gene assigned.
- 8 Ubiquitin_for_Transfer [cytoplasm] + YGL001C_misf_G5 [endoplasmic reticulum] → 8 Ubiquitin [cytoplasm] + YGL001C_misf_G6 [cytoplasm]. YGL001C_Survaliancecplx formation of misfoled protein_Yos9p_Hrd1p_Hrd3p, no gene assigned.
- YGL001C_COP_coated [endoplasmic reticulum] → YGL001C_COP_coated [cytoplasm]. YGL001C_COPII_common_ERGLA_Sec12p_Sar1p_Sec23p_Sec24p_Erv29p COPII formation, no gene assigned.
- H2O [cytoplasm] + GTP [cytoplasm] + YGL001C_COP_coated [cytoplasm] → H+ [cytoplasm] + phosphate [cytoplasm] + GDP [cytoplasm] + YGL001C [Golgi]. YGL001C_COPII_common_ERGLA_Ypt1p_Uso1p_bug1p_Bet3p_Bet5p_Trs20p_Trs23p_Trs31p_Trs33p COPII fusion, no gene assigned.
- 2 H2O [cytoplasm] + 2 GTP [cytoplasm] + YGL001C_mature [Golgi] → 2 H+ [cytoplasm] + 2 phosphate [cytoplasm] + 2 GDP [cytoplasm] + YGL001C_mature_COPI_G1 [cytoplasm]. YGL001C mature GLER COPI formation Arf1p Gea1p Gea2p Rer1p Erd2p Cop1p Sec26p Sec27p Sec21p Ret2p Sec28p Ret3p, no gene assigned.
- YGL001C_mature_COPI_G1 [cytoplasm] → YGL001C_mature [endoplasmic reticulum]. YGL001C mature GLER COPI uncoating and fission Rer1p Ret2p Cop1p Sec27p Sec21p Bet1p, no gene assigned.
- YGL001C_mature [endoplasmic reticulum] → YGL001C_folding [endoplasmic reticulum membrane]. YGL001C_mature_GLER3_final demand, no gene assigned.
- YGL001C_folding [endoplasmic reticulum membrane] → r_0234_complex [cytoplasm]. r_0234_complex_formation, no gene assigned.
- YGL001C_folding [endoplasmic reticulum membrane] → r_0235_complex [cytoplasm]. r_0235_complex_formation, no gene assigned.
- 29 H2O [cytoplasm] + 29 ATP [cytoplasm] + YGL006W_translocate_3 [cytoplasm] → 29 H+ [cytoplasm] + 29 phosphate [cytoplasm] + 29 ADP [cytoplasm] + YGL006W [endoplasmic reticulum]. YGL006W_Post_translation_PSTA_sec_BIP_NEFS_complex, no gene assigned.
- 8 Ubiquitin_for_Transfer [cytoplasm] + YGL006W_misf_G5 [endoplasmic reticulum] → 8 Ubiquitin [cytoplasm] + YGL006W_misf_G6 [cytoplasm]. YGL006W_Survaliancecplx formation of misfoled protein_Yos9p_Hrd1p_Hrd3p, no gene assigned.
- YGL006W_COP_coated [endoplasmic reticulum] → YGL006W_COP_coated [cytoplasm]. YGL006W_COPII_common_ERGLA_Sec12p_Sar1p_Sec23p_Sec24p_Erv29p COPII formation, no gene assigned.
- H2O [cytoplasm] + GTP [cytoplasm] + YGL006W_COP_coated [cytoplasm] → H+ [cytoplasm] + phosphate [cytoplasm] + GDP [cytoplasm] + YGL006W [Golgi]. YGL006W_COPII_common_ERGLA_Ypt1p_Uso1p_bug1p_Bet3p_Bet5p_Trs20p_Trs23p_Trs31p_Trs33p COPII fusion, no gene assigned.
- 4 H2O [cytoplasm] + 4 GTP [cytoplasm] + YGL006W_mature [Golgi] → 4 H+ [cytoplasm] + 4 phosphate [cytoplasm] + 4 GDP [cytoplasm] + YGL006W_folding [vacuolar membrane]. YGL006W_mature_Direct vacuol transit pathway_Apl6p_Aps3p_Apm3p_Apl5p_Vam3p_Clc1p_Chc1p_Arf1p_Swa2p_Vps1p, no gene assigned.
- YGL006W_folding [vacuolar membrane] → r_4237_complex [cytoplasm]. r_4237_complex_formation, no gene assigned.
- 23 H2O [cytoplasm] + 23 ATP [cytoplasm] + YGL008C_translocate_3 [cytoplasm] → 23 H+ [cytoplasm] + 23 phosphate [cytoplasm] + 23 ADP [cytoplasm] + YGL008C [endoplasmic reticulum]. YGL008C_Post_translation_PSTA_sec_BIP_NEFS_complex, no gene assigned.
- 8 Ubiquitin_for_Transfer [cytoplasm] + YGL008C_misf_G5 [endoplasmic reticulum] → 8 Ubiquitin [cytoplasm] + YGL008C_misf_G6 [cytoplasm]. YGL008C_Survaliancecplx formation of misfoled protein_Yos9p_Hrd1p_Hrd3p, no gene assigned.
- YGL008C_COP_coated [endoplasmic reticulum] → YGL008C_COP_coated [cytoplasm]. YGL008C_COPII_common_ERGLA_Sec12p_Sar1p_Sec23p_Sec24p_Erv29p COPII formation, no gene assigned.
- H2O [cytoplasm] + GTP [cytoplasm] + YGL008C_COP_coated [cytoplasm] → H+ [cytoplasm] + phosphate [cytoplasm] + GDP [cytoplasm] + YGL008C [Golgi]. YGL008C_COPII_common_ERGLA_Ypt1p_Uso1p_bug1p_Bet3p_Bet5p_Trs20p_Trs23p_Trs31p_Trs33p COPII fusion, no gene assigned.
- H2O [cytoplasm] + GTP [cytoplasm] + YGL008C_mature [Golgi] → H+ [cytoplasm] + phosphate [cytoplasm] + GDP [cytoplasm] + YGL008C_folding [cell envelope]. YGL008C mature LDSV Arf1p Sec3p Sec5p Sec6p Sec8p Sec10p Sec15p Exo70p Exo84p Sec4p Chc1p Clc1p, no gene assigned.
- 12 H2O [cytoplasm] + 12 ATP [cytoplasm] + YGL012W_translocate_3 [cytoplasm] → 12 H+ [cytoplasm] + 12 phosphate [cytoplasm] + 12 ADP [cytoplasm] + YGL012W [endoplasmic reticulum]. YGL012W_Post_translation_PSTA_sec_BIP_NEFS_complex, no gene assigned.
- 8 Ubiquitin_for_Transfer [cytoplasm] + YGL012W_misf_G5 [endoplasmic reticulum] → 8 Ubiquitin [cytoplasm] + YGL012W_misf_G6 [cytoplasm]. YGL012W_ERADM_sec_Sbh1p_Sss1p_Ssh1p_Cdc48p_Ubx2p_Ufd1p_Npl4p_complex, no gene assigned.
- YGL012W_COP_coated [endoplasmic reticulum] → YGL012W_COP_coated [cytoplasm]. YGL012W_COPII_common_ERGLA_Sec12p_Sar1p_Sec23p_Sec24p_Erv29p COPII formation, no gene assigned.
- H2O [cytoplasm] + GTP [cytoplasm] + YGL012W_COP_coated [cytoplasm] → H+ [cytoplasm] + phosphate [cytoplasm] + GDP [cytoplasm] + YGL012W [Golgi]. YGL012W_COPII_common_ERGLA_Ypt1p_Uso1p_bug1p_Bet3p_Bet5p_Trs20p_Trs23p_Trs31p_Trs33p COPII fusion, no gene assigned.
- 2 H2O [cytoplasm] + 2 GTP [cytoplasm] + YGL012W_mature [Golgi] → 2 H+ [cytoplasm] + 2 phosphate [cytoplasm] + 2 GDP [cytoplasm] + YGL012W_mature_COPI_G1 [cytoplasm]. YGL012W mature GLER COPI formation Arf1p Gea1p Gea2p Rer1p Erd2p Cop1p Sec26p Sec27p Sec21p Ret2p Sec28p Ret3p, no gene assigned.
- YGL012W_mature_COPI_G1 [cytoplasm] → YGL012W_mature [endoplasmic reticulum]. YGL012W mature GLER COPI uncoating and fission Rer1p Ret2p Cop1p Sec27p Sec21p Bet1p, no gene assigned.
- H2O [cytoplasm] + YGL022W_translocate_3 [cytoplasm] → YGL022W [endoplasmic reticulum] + YGL022W_sp [endoplasmic reticulum]. YGL022W Signal peptidase, no gene assigned.
- YGL022W_sp [endoplasmic reticulum] → YGL022W_sp [cytoplasm]. YGL022W_export sp to cytosol, no gene assigned.
- 8 Ubiquitin_for_Transfer [cytoplasm] + YGL022W_M9_misf_G5 [endoplasmic reticulum] → 8 Ubiquitin [cytoplasm] + YGL022W_M9_misf_G6 [cytoplasm]. YGL022W M9 ERADM sec Sbh1p Sss1p Ssh1p Cdc48p Ubx2p Ufd1p Npl4p complex, no gene assigned.
- YGL022W_M9_misf_G6 [cytoplasm] → 6 N-acetyl-alpha-D-glucosamine 1-phosphate [cytoplasm] + 21 D-mannose [endoplasmic reticulum] + YGL022W_misfolding [cytoplasm]. YGL022W M9 ERAD sec Dsk2p Rad23p Png1p Uba1p complex, no gene assigned.
- YGL022W_M8_COP_coated [endoplasmic reticulum] → YGL022W_M8_COP_coated [cytoplasm]. YGL022W_M8_COPII_common_ERGLA_Sec12p_Sar1p_Sec23p_Sec24p_Erv29p COPII formation, no gene assigned.
- H2O [cytoplasm] + GTP [cytoplasm] + YGL022W_M8_COP_coated [cytoplasm] → H+ [cytoplasm] + phosphate [cytoplasm] + GDP [cytoplasm] + YGL022W_M8 [Golgi]. YGL022W_M8_COPII_common_ERGLA_Ypt1p_Uso1p_bug1p_Bet3p_Bet5p_Trs20p_Trs23p_Trs31p_Trs33p COPII fusion, no gene assigned.
- 2 H2O [cytoplasm] + 2 GTP [cytoplasm] + YGL022W_M8_GNG_G4_mature [Golgi] → 2 H+ [cytoplasm] + 2 phosphate [cytoplasm] + 2 GDP [cytoplasm] + YGL022W_M8_GNG_G4_mature_COPI_G1 [cytoplasm]. YGL022W M8 GNG G4 mature GLER COPI formation Arf1p Gea1p Gea2p Rer1p Erd2p Cop1p Sec26p Sec27p Sec21p Ret2p Sec28p Ret3p, no gene assigned.
- YGL022W_M8_GNG_G4_mature_COPI_G1 [cytoplasm] → YGL022W_mature [endoplasmic reticulum]. YGL022W M8 GNG G4 mature GLER COPI uncoating and fission Rer1p Ret2p Cop1p Sec27p Sec21p Bet1p, no gene assigned.
- YGL026C_peptide [cytoplasm] → YGL026C_peptide [nucleus]. Importing YGL026C into n, no gene assigned.
- YGL026C_subunit [nucleus] → YGL026C_subunit [cytoplasm]. export YGL026C subunit from n, no gene assigned.
- H2O [cytoplasm] + YGL027C_translocate_3 [cytoplasm] → YGL027C [endoplasmic reticulum] + YGL027C_sp [endoplasmic reticulum]. YGL027C Signal peptidase, no gene assigned.
- YGL027C_sp [endoplasmic reticulum] → YGL027C_sp [cytoplasm]. YGL027C_export sp to cytosol, no gene assigned.
- 8 Ubiquitin_for_Transfer [cytoplasm] + YGL027C_M9_misf_G5 [endoplasmic reticulum] → 8 Ubiquitin [cytoplasm] + YGL027C_M9_misf_G6 [cytoplasm]. YGL027C M9 ERADM sec Sbh1p Sss1p Ssh1p Cdc48p Ubx2p Ufd1p Npl4p complex, no gene assigned.
- YGL027C_M9_misf_G6 [cytoplasm] → 8 N-acetyl-alpha-D-glucosamine 1-phosphate [cytoplasm] + 28 D-mannose [endoplasmic reticulum] + YGL027C_misfolding [cytoplasm]. YGL027C M9 ERAD sec Dsk2p Rad23p Png1p Uba1p complex, no gene assigned.
- YGL027C_M8_COP_coated [endoplasmic reticulum] → YGL027C_M8_COP_coated [cytoplasm]. YGL027C_M8_COPII_common_ERGLA_Sec12p_Sar1p_Sec23p_Sec24p_Erv29p COPII formation, no gene assigned.
- H2O [cytoplasm] + GTP [cytoplasm] + YGL027C_M8_COP_coated [cytoplasm] → H+ [cytoplasm] + phosphate [cytoplasm] + GDP [cytoplasm] + YGL027C_M8 [Golgi]. YGL027C_M8_COPII_common_ERGLA_Ypt1p_Uso1p_bug1p_Bet3p_Bet5p_Trs20p_Trs23p_Trs31p_Trs33p COPII fusion, no gene assigned.
- 2 H2O [cytoplasm] + 2 GTP [cytoplasm] + YGL027C_M8_GNG_G4_mature [Golgi] → 2 H+ [cytoplasm] + 2 phosphate [cytoplasm] + 2 GDP [cytoplasm] + YGL027C_M8_GNG_G4_mature_COPI_G1 [cytoplasm]. YGL027C M8 GNG G4 mature GLER COPI formation Arf1p Gea1p Gea2p Rer1p Erd2p Cop1p Sec26p Sec27p Sec21p Ret2p Sec28p Ret3p, no gene assigned.
- YGL027C_M8_GNG_G4_mature_COPI_G1 [cytoplasm] → YGL027C_mature [endoplasmic reticulum]. YGL027C M8 GNG G4 mature GLER COPI uncoating and fission Rer1p Ret2p Cop1p Sec27p Sec21p Bet1p, no gene assigned.
- YGL027C_mature [endoplasmic reticulum] → YGL027C_folding [endoplasmic reticulum membrane]. YGL027C_M8_GNG_G4_mature_GLER3_final demand, no gene assigned.
- YGL027C_folding [endoplasmic reticulum membrane] → r_4241_fwd_complex [cytoplasm]. r_4241_fwd_complex_formation, no gene assigned.
- YGL027C_folding [endoplasmic reticulum membrane] → r_4241_rvs_complex [cytoplasm]. r_4241_rvs_complex_formation, no gene assigned.
- H2O [cytoplasm] + YGL038C_translocate_3 [cytoplasm] → YGL038C [endoplasmic reticulum] + YGL038C_sp [endoplasmic reticulum]. YGL038C Signal peptidase, no gene assigned.
- YGL038C_sp [endoplasmic reticulum] → YGL038C_sp [cytoplasm]. YGL038C_export sp to cytosol, no gene assigned.
- 8 Ubiquitin_for_Transfer [cytoplasm] + YGL038C_M9_misf_G5 [endoplasmic reticulum] → 8 Ubiquitin [cytoplasm] + YGL038C_M9_misf_G6 [cytoplasm]. YGL038C M9 ERADM sec Sbh1p Sss1p Ssh1p Cdc48p Ubx2p Ufd1p Npl4p complex, no gene assigned.
- YGL038C_M9_misf_G6 [cytoplasm] → 8 N-acetyl-alpha-D-glucosamine 1-phosphate [cytoplasm] + 28 D-mannose [endoplasmic reticulum] + YGL038C_misfolding [cytoplasm]. YGL038C M9 ERAD sec Dsk2p Rad23p Png1p Uba1p complex, no gene assigned.
- YGL038C_M8_COP_coated [endoplasmic reticulum] → YGL038C_M8_COP_coated [cytoplasm]. YGL038C_M8_COPII_common_ERGLA_Sec12p_Sar1p_Sec23p_Sec24p_Erv29p COPII formation, no gene assigned.
- H2O [cytoplasm] + GTP [cytoplasm] + YGL038C_M8_COP_coated [cytoplasm] → H+ [cytoplasm] + phosphate [cytoplasm] + GDP [cytoplasm] + YGL038C_M8 [Golgi]. YGL038C_M8_COPII_common_ERGLA_Ypt1p_Uso1p_bug1p_Bet3p_Bet5p_Trs20p_Trs23p_Trs31p_Trs33p COPII fusion, no gene assigned.
- 2 H2O [cytoplasm] + 2 GTP [cytoplasm] + YGL038C_M8_GNG_G4_mature [Golgi] → 2 H+ [cytoplasm] + 2 phosphate [cytoplasm] + 2 GDP [cytoplasm] + YGL038C_M8_GNG_G4_mature_COPI_G1 [cytoplasm]. YGL038C M8 GNG G4 mature GLER COPI formation Arf1p Gea1p Gea2p Rer1p Erd2p Cop1p Sec26p Sec27p Sec21p Ret2p Sec28p Ret3p, no gene assigned.
- YGL038C_M8_GNG_G4_mature_COPI_G1 [cytoplasm] → YGL038C_mature [endoplasmic reticulum]. YGL038C M8 GNG G4 mature GLER COPI uncoating and fission Rer1p Ret2p Cop1p Sec27p Sec21p Bet1p, no gene assigned.
- YGL038C_mature [endoplasmic reticulum] → YGL038C_folding [endoplasmic reticulum membrane]. YGL038C_M8_GNG_G4_mature_GLER3_final demand, no gene assigned.
- YGL038C_folding [endoplasmic reticulum membrane] → r_4242_fwd_complex [cytoplasm]. r_4242_fwd_complex_formation, no gene assigned.
- YGL038C_folding [endoplasmic reticulum membrane] → r_4242_rvs_complex [cytoplasm]. r_4242_rvs_complex_formation, no gene assigned.
- YGL038C_folding [endoplasmic reticulum membrane] → sec_Och1p_complex [Golgi]. sec_Och1p_complex_formation, no gene assigned.
- YGL040C_peptide [cytoplasm] → YGL040C_peptide [nucleus]. Importing YGL040C into n, no gene assigned.